Path2Models BMID000000141496: Glycosphingolipid biosynthesis - ganglio series
Organism: Leadbetterella byssophila (strain DSM 17132 / KACC 11308 / 4M15)
2 reactions and 2 genes.
The model assigns no subsystems; reactions are grouped by the KEGG pathway of their KEGG reaction, so a group may be only a fragment of its pathway. Arrows are two-way because the pipeline did not curate directions.

- H(+) + UDP + beta-D-GalNAc-(1->4)-[alpha-Neu5Ac-(2->3)]-beta-D-Gal-(1->4)-beta-D-Glc-(1<->1')-Cer <-> UDP-N-acetyl-alpha-D-galactosamine + alpha-N-acetylneuraminyl-(2->3)-alpha-D-galactosyl-(1->4)-beta-D-glucosyl-(1<->1)-ceramide in the intracellular. (N-Acetylneuraminyl)-galactosylglucosylceramide N-acetylgalactosaminyltransferase (EC 2.4.1.165, 2.4.1.92), encoded by Lbys_1703 or Lbys_2160. KEGG R04584, R04615.
- H2O + beta-D-GalNAc-(1->4)-[alpha-Neu5Ac-(2->3)]-beta-D-Gal-(1->4)-beta-D-Glc-(1<->1')-Cer <-> N-acetyl-D-galactosamine + alpha-N-acetylneuraminyl-(2->3)-alpha-D-galactosyl-(1->4)-beta-D-glucosyl-(1<->1)-ceramide in the intracellular. N-Acetyl-D-galactosaminyl-(N-acetylneuraminyl)-D-galactosyl-D- glucosylceramide N-acetylhexosaminohydrolase (EC 3.2.1.52), encoded by Lbys_1703 or Lbys_2160. KEGG R04586, R06004.